Peptidoglycan biosynthesis in Methylococcus capsulatus str. Bath
Subsystem of KBase model GCF_000008325.1, a genome-scale metabolic model of Methylococcus capsulatus str. Bath. It holds 7 reactions and 4 genes.
The model file names no subsystems; reactions are grouped by the subsystem or pathway that their identifiers have in BiGG, VMH, KEGG or MetaCyc, so a group may be only a fragment of its pathway.

1. Undecaprenyl-diphosphate phosphohydrolase, EC 3.6.1.27
   H2O + Bactoprenyl diphosphate -> Phosphate + 2 H+ + Undecaprenylphosphate  (cytosol)
   Genes: MCA_RS03290

2. UDPMurAc(oyl-L-Ala-D-gamma-Glu-L-Lys-D-Ala-D-Ala):undecaprenyl-phosphate phospho-N-acetylmuramoyl-pentapeptide-transferase, EC 2.7.8.13
   Undecaprenylphosphate + UDPMurAc(oyl-L-Ala-D-gamma-Glu-L-Lys-D-Ala-D-Ala) <-> UMP + MurAc(oyl-L-Ala-D-gamma-Glu-L-Lys-D-Ala-D-Ala)-diphospho- undecaprenol  (cytosol)
   Genes: mraY

3. UDP-N-acetylmuramoyl-L-alanyl-gamma-D-glutamyl-meso-2,6-diaminopimeloyl-D-alanyl-D-alanine:undecaprenyl-phosphate phospho-N-acetylmuramoyl-pentapeptide-transferase, EC 2.7.8.13
   Undecaprenylphosphate + UDP-N-acetylmuramoyl-L-alanyl-D-glutamyl-6-carboxy-L-lysyl-D-alanyl- D-alanine <-> UMP + Undecaprenyl-diphospho-N-acetylmuramoyl-L-alanyl-D-glutamyl-meso-2-6-diaminopimeloyl-D-alanyl-D-alanine  (cytosol)
   Genes: mraY

4. UDP-N-acetyl-D-glucosamine:undecaprenyl-diphospho-N-acetylmuramoyl-L-alanyl-gamma-D-glutamyl-meso-2,6-diaminopimeloyl-D-alanyl-D-alanine 4-beta-N-acetylglucosaminlytransferase, EC 2.4.1.227
   UDP-N-acetylglucosamine + Undecaprenyl-diphospho-N-acetylmuramoyl-L-alanyl-D-glutamyl-meso-2-6-diaminopimeloyl-D-alanyl-D-alanine <-> UDP + Undecaprenyl-diphospho-N-acetylmuramoyl--N-acetylglucosamine-L-ala-D-glu-meso-2-6-diaminopimeloyl-D-ala-D-ala  (cytosol)
   Genes: murG

5. Undecaprenyl-diphospho-N-acetylmuramoyl-(N-acetylglucosamine)-, EC 6.3.1.2
   ATP + NH3 + Undecaprenyl-diphospho-N-acetylmuramoyl--N-acetylglucosamine-L-ala-D-glu-meso-2-6-diaminopimeloyl-D-ala-D-ala -> ADP + Phosphate + H+ + Undecaprenyl-diphospho-N-acetylmuramoyl-(N-acetylglucosamine)-L-alanyl-D-glutaminyl-meso-2,6-diaminopimeloyl-D-alanyl-D-alanine  (cytosol)
   Genes: glnA

6. UDP-N-acetyl-D-glucosamine:N-acetyl-alpha-D-muramyl(oyl-L-Ala-gamma-D-Glu-L-Lys-D-Ala-D-Ala)-diphosphoundecaprenol 4-beta-N-acetylglucosaminlytransferase, EC 2.4.1.227
   UDP-N-acetylglucosamine + MurAc(oyl-L-Ala-D-gamma-Glu-L-Lys-D-Ala-D-Ala)-diphospho- undecaprenol <-> UDP + Undecaprenyl-diphospho-N-acetylmuramoyl-(N-acetylglucosamine)-L-alanyl-gamma-D-glutamyl-L-lysyl-D-alanyl-D-alanine  (cytosol)
   Genes: murG

7. Undecaprenyl-diphospho-N-acetylmuramoyl-(N-acetylglucosamine)-L-alanyl-gamma-D-glutamyl-L-lysyl-D-alanyl-D-alanine:ammonia ligase (ADP-forming), EC 6.3.5.-
   ATP + NH3 + Undecaprenyl-diphospho-N-acetylmuramoyl-(N-acetylglucosamine)-L-alanyl-gamma-D-glutamyl-L-lysyl-D-alanyl-D-alanine -> ADP + Phosphate + H+ + Undecaprenyl-diphospho-N-acetylmuramoyl-(N-acetylglucosamine)-L-alanyl-D-isoglutaminyl-L-lysyl-D-alanyl-D-alanine  (cytosol)
   Genes: glnA